One subsystem of output (mishakula-group/BioEMMA_article), a genome-scale metabolic model of an organism or community that the file does not name: 6 reactions and 3 genes.

reaction | equation | compartment | EC | gene rule | PMID
Nicotinate-nucleotide:dimethylbenzimidazole phospho-D-ribosyltransferase | Nicotinate ribonucleotide + Dimethylbenzimidazole <-> H+ + Niacin + alpha-Ribazole 5'-phosphate | cytosol | 2.4.2.21 | GJPNBCKF_00003 | -
alpha-ribazole 5-phosphate phosphatase | H2O + alpha-Ribazole 5'-phosphate -> Phosphate + alpha-Ribazole | cytosol | 3.1.3.73 | GJPNBCKF_03186 | -
Adenosylcobalamin 5'-phosphate synthase | alpha-Ribazole + Adenosylcobinamide-GDP <-> H+ + GMP + Calomide | cytosol | 2.7.8.26 | GJPNBCKF_00002 | -
Nicotinate-nucleotide 5-hydroxybenzimidazole phosphoribosyltransferase | Nicotinate ribonucleotide + 5-hydroxybenzimidazole -> H+ + Niacin + N1-(5-Phospho-alpha-D-ribosyl)-5-hydroxybenzimidazole | cytosol | 2.4.2.21 | GJPNBCKF_00003 | -
adenosylcobinamide-GDP ribazoletransferase | Adenosylcobinamide-GDP + N1-(5-Phospho-alpha-D-ribosyl)-5-hydroxybenzimidazole -> H+ + GMP + Coalpha-[alpha-(5-hydroxybenzimidazolyl)]-Cobeta-adenosylcobamide 5'-phosphate | cytosol | 2.7.8.26 | GJPNBCKF_00002 | -
adenosylcobalamin/?-ribazole phosphatase | H2O + Coalpha-[alpha-(5-hydroxybenzimidazolyl)]-Cobeta-adenosylcobamide 5'-phosphate -> Phosphate + Coalpha-[alpha-(5-hydroxybenzimidazolyl)]-Cobeta-adenosylcobamide | cytosol | 3.1.3.73 | GJPNBCKF_03186 | -

Genes: GJPNBCKF_00003, GJPNBCKF_03186, GJPNBCKF_00002

Subsystem: benzimidazolyl adenosylcobamide biosynthesis from adenosylcobinamide-GDP